miBC2022_Adlercreutzia_aquisgranensis_DSM108611-draft (thh32/MiMiC2): seleno-amino acid detoxification and volatilization III
Organism: an organism or community that the file does not name
4 reactions and 1 gene.

reaction | equation | compartment | EC | gene rule | PMID
rxn00456_c0: L-methionine methanethiol-lyase (deaminating;2-oxobutanoate-forming) | H2O + L-Methionine -> NH3 + MTTL + 2-Oxobutyrate | cytosol | 4.4.1.11 | NODE_3_length_224018_cov_390.624977_102012_100753 | -
rxn03263_c0: Selenomethionine methanethiol-lyase (deaminating) | H2O + Selenomethionine <-> NH3 + 2-Oxobutyrate + Methaneselenol | cytosol | 4.4.1.1, 4.2.1.15 | NODE_3_length_224018_cov_390.624977_102012_100753 | -
rxn14359_c0: L-methionine methanethiol-lyase | L-Methionine <-> MTTL + 2-Aminobut-2-enoate | cytosol | 4.4.1.11 | NODE_3_length_224018_cov_390.624977_102012_100753 | -
rxn14167_c0: 2-Aminobut-2-enoate aminohydrolase (spontaneous) | H2O + 2-Aminobut-2-enoate -> NH3 + 2-Oxobutyrate | cytosol | 4.4.1.1, 4.2.1.15 | NODE_3_length_224018_cov_390.624977_102012_100753 | -